Simple coumarins biosynthesis in Arabidopsis thaliana
Subsystem of ArabidopsisJuvenileLeafModel (emilpaulitz/PCM), a genome-scale metabolic model of Arabidopsis thaliana. It holds 9 reactions.

reaction | equation | compartment | EC | gene rule | PMID
RXN-9260 | 4-coumarate + H2O <-> 2 H+ + 2,4-dihydroxycinnamate | peroxisome | - | - | -
RXN-9261 | 2,4-dihydroxycinnamate <-> H2O + umbelliferone | peroxisome | - | - | -
RXN-9262 | H2O + umbelliferone <-> esculetin + 2 H+ | peroxisome | - | - | -
RXN-9263 | esculetin + S-adenosyl-L-methionine -> S-adenosyl-L-homocysteine + scopoletin + H+ | peroxisome | - | - | -
RXN-9260 | H2O + 4-coumarate <-> 2 H+ + 2,4-dihydroxycinnamate | cytoplasm | - | - | -
RXN-9261 | 2,4-dihydroxycinnamate <-> H2O + umbelliferone | cytoplasm | - | - | -
RXN-9262 | H2O + umbelliferone <-> esculetin + 2 H+ | cytoplasm | - | - | -
RXN-9269 | ferulate + H2O <-> 2-hydroxyferulate + 2 H+ | endoplasmic_reticulum | - | - | -
RXN-9270 | 2-hydroxyferulate <-> scopoletin + H2O | endoplasmic_reticulum | - | - | -